One subsystem of AGORA2 Clostridium sp SS2 1, a genome-scale metabolic model of Clostridium sp SS2 1, version 2.01: 17 reactions and 33 genes.

reaction | equation | compartment | EC | gene rule | PMID
aldehyde dehydrogenase (aminoacetaldehyde, nad[c]) | Aminoacetaldehyde + H2O + NAD+ <-> Glycine + 2 H+ + NADH | cytosol | 1.2.1.3 | 411484.7.peg.342 | -
acetaldehyde dehydrogenase (acetylating) | Acetaldehyde + CoA + NAD+ <-> Acetyl-CoA + H+ + NADH | cytosol | 1.2.1.10 | 411484.7.peg.2363 | -
Acetyl-CoA:carbon-dioxide ligase (ADP-forming) | Acetyl-CoA + Carboxybiotin-carboxyl-carrier protein -> Holocarboxylase (biotin covalent bound to Lys residue of apoC) + Malonyl-CoA | cytosol | 6.4.1.2 | 411484.7.peg.2126 and 411484.7.peg.2127 | -
Pyruvate-flavodoxin oxidoreductase (EC 1.2.7.-) | Acetyl-CoA + CO2 + Reduced ferredoxin <-> CoA + Oxidized ferredoxin + H+ + Pyruvate | cytosol | 1.2.7.1 | (411484.7.peg.186 and 411484.7.peg.187 and 411484.7.peg.188 and 411484.7.peg.189) or 411484.7.peg.2182 | -
D-Lactate Dehydrogenase | D-lactate + NAD+ <-> H+ + NADH + Pyruvate | cytosol | 1.1.1.28 | - | -
pyruvate formate lyase | CoA + Pyruvate -> Acetyl-CoA + Formate | cytosol | 2.3.1.54 | (411484.7.peg.20 and 411484.7.peg.21 and 411484.7.peg.715 and 411484.7.peg.716) or (411484.7.peg.203 and 411484.7.peg.204 and 411484.7.peg.983 and 411484.7.peg.984) or (411484.7.peg.2387 and 411484.7.peg.2388) or (411484.7.peg.889 and 411484.7.peg.890) | -
phosphotransacetylase | Acetyl-CoA + phosphate <-> Acetyl phosphate + CoA | cytosol | 2.3.1.8 | 411484.7.peg.651 | -
acetate kinase | Acetate + ATP <-> Acetyl phosphate + ADP | cytosol | 2.7.2.1 | 411484.7.peg.650 | -
acylphosphatase (2) | Acetyl phosphate + H2O -> Acetate + H+ + phosphate | cytosol | 3.6.1.7 | 411484.7.peg.658 | -
alcohol dehydrogenase (glycerol) | D-Glyceraldehyde + H+ + NADH <-> Glycerol + NAD+ | cytosol | 1.1.1.1 | 411484.7.peg.1306 or 411484.7.peg.2175 or 411484.7.peg.2363 | -
alcohol dehydrogenase (butanol) | butanol + NAD+ <-> Butanal + H+ + NADH | cytosol | 1.1.1.- | 411484.7.peg.1305 or 411484.7.peg.501 | -
L-Lactate dehydrogenase, irreversible | 2 Ferricytochrome c + L-lactate -> 2 Ferrocytochrome C + 2 H+ + Pyruvate | cytosol | - | 411484.7.peg.593 or 411484.7.peg.821 | -
L-Lactate dehydrogenase (ubiquinone) | L-lactate + Ubiquinone-8 -> Pyruvate + Ubiquinol-8 | cytosol | 1.1.2.3 | 411484.7.peg.593 or 411484.7.peg.821 | -
L-Lactate dehydrogenase (menaquinone) | L-lactate + Menaquinone 8 -> Menaquinol 8 + Pyruvate | cytosol | 1.1.2.3 | 411484.7.peg.593 or 411484.7.peg.821 | -
Methylglyoxal Synthase | Dihydroxyacetone phosphate -> methylglyoxal + phosphate | cytosol | 4.2.3.3 | 411484.7.peg.619 | -
Lactoylglutathione Lyase | Reduced glutathione + methylglyoxal -> (R)-S-lactoylglutathionate(1-) | cytosol | 4.4.1.5 | 411484.7.peg.598 | -
Hydroxyacylglutathione Hydrolase | H2O + (R)-S-lactoylglutathionate(1-) -> Reduced glutathione + H+ + D-lactate | cytosol | 3.1.2.6 | 411484.7.peg.323 | -

Subsystem: Pyruvate metabolism